Metabolic pathways - Algihabitans albus (part 5 of 8)
KEGG pathway aalu01100
Organism: Algihabitans albus (Prokaryotes > Bacteria > Alphaproteobacteria > Algihabitans)
Projected from a reference pathway through KEGG orthologs, so not all of it need apply to this organism.
Only part of this genome's gene assignments is listed here.

ADP-LDmanHep biosynthesis, sedoheptulose-7P => ADP-LDmanHep (module M00064, partly present):
Step 4: D-glycero-beta-D-manno-Heptose 1-phosphate <=> ADP-D-glycero-beta-D-manno-heptose. ATP + D-glycero-beta-D-manno-Heptose 1-phosphate <=> Diphosphate + ADP-D-glycero-beta-D-manno-heptose (R05644, EC 2.7.7.70). Catalysed by D-beta-D-heptose 7-phosphate kinase / D-beta-D-heptose 1-phosphate adenosyltransferase: rfaE2.
Step 5: ADP-D-glycero-beta-D-manno-heptose <=> ADP-L-glycero-beta-D-manno-heptose. Reaction R05176.

Isoleucine biosynthesis, pyruvate => 2-oxobutanoate (module M00535, partly present):
Step 1: Pyruvate <=> (R)-2-Methylmalate. Reaction R07399.
Step 2: (R)-2-Methylmalate <=> 2-Methylmaleate. (R)-2-Methylmalate <=> 2-Methylmaleate + H2O (R03896, EC 4.2.1.35). Catalysed by 3-isopropylmalate/(R)-2-methylmalate dehydratase large subunit: ABWI00_04330, leuC; 3-isopropylmalate/(R)-2-methylmalate dehydratase small subunit: ABWI00_04325, leuD.
Step 3: 2-Methylmaleate <=> D-erythro-3-Methylmalate. 2-Methylmaleate + H2O <=> D-erythro-3-Methylmalate (R03898, EC 4.2.1.35). Catalysed by 3-isopropylmalate/(R)-2-methylmalate dehydratase large subunit: ABWI00_04330, leuC; 3-isopropylmalate/(R)-2-methylmalate dehydratase small subunit: ABWI00_04325, leuD.
Step 4: D-erythro-3-Methylmalate <=> 2-Oxobutanoate. 2-Oxobutanoate + CO2 + NADH + H+ <=> D-erythro-3-Methylmalate + NAD+ (R00994, EC 1.1.1.85). Catalysed by 3-isopropylmalate dehydrogenase: leuB.

Catechol ortho-cleavage, catechol => 3-oxoadipate (module M00568, partly present):
Step 1: Catechol <=> cis,cis-Muconate. Catechol + Oxygen <=> cis,cis-Muconate (R00817, EC 1.13.11.1). Catalysed by catechol 1,2-dioxygenase: ABWI00_10545.
Step 2: cis,cis-Muconate <=> (S)-5-Oxo-2,5-dihydrofuran-2-acetate (R06989, EC 5.5.1.1). Catalysed by muconate cycloisomerase: ABWI00_10540.
Step 3: (S)-5-Oxo-2,5-dihydrofuran-2-acetate <=> 2-Oxo-2,3-dihydrofuran-5-acetate. Reaction R06990.
Step 4: 2-Oxo-2,3-dihydrofuran-5-acetate <=> 3-Oxoadipate. 2-Oxo-2,3-dihydrofuran-5-acetate + H2O <=> 3-Oxoadipate (R02991, EC 3.1.1.24). Catalysed by 3-oxoadipate enol-lactonase: ABWI00_05615, pcaD (ABWI00_09065).

Hydroxyproline degradation, trans-4-hydroxy-L-proline => 2-oxoglutarate (module M00948, partly present):
Step 1: Hydroxyproline <=> cis-4-Hydroxy-D-proline (R03296, EC 5.1.1.8). Catalysed by 4-hydroxyproline epimerase: ABWI00_12540.
Step 2: cis-4-Hydroxy-D-proline <=> 1-Pyrroline-4-hydroxy-2-carboxylate. Reaction R11428.
Step 3: 1-Pyrroline-4-hydroxy-2-carboxylate <=> 2,5-Dioxopentanoate. 1-Pyrroline-4-hydroxy-2-carboxylate + H2O <=> 2,5-Dioxopentanoate + Ammonia (R02280, EC 3.5.4.22). Catalysed by 1-pyrroline-4-hydroxy-2-carboxylate deaminase: ABWI00_13560.
Step 4: 2,5-Dioxopentanoate <=> 2-Oxoglutarate. 2,5-Dioxopentanoate + NADP+ + H2O <=> 2-Oxoglutarate + NADPH + H+ (R00264, EC 1.2.1.3). Catalysed by aldehyde dehydrogenase (NAD+): ABWI00_07320, ABWI00_14020.

Guanine ribonucleotide degradation, GMP => Urate (module M00959, partly present):
Step 1: GMP <=> Guanosine. GMP + H2O <=> Guanosine + Orthophosphate (R01227, EC 3.1.3.5). Catalysed by 5'/3'-nucleotidase: surE.
Step 2: Guanosine <=> Guanine. Guanosine + Orthophosphate <=> Guanine + alpha-D-Ribose 1-phosphate (R02147, EC 2.4.2.1). Catalysed by purine-nucleoside/S-methyl-5'-thioadenosine phosphorylase / adenosine deaminase: pgeF.
Step 3: Guanine <=> Xanthine. Reaction R01676.
Step 4: Xanthine <=> Urate. Reaction R02103 (ABWI00_05675, ABWI00_05680, ABWI00_05685), as in step 7 of module M00958.

Dimethylsulfoniopropionate (DMSP) degradation, demethylation pathway, DMSP => methanethiol (module M00990, partly present):
Step 1: S,S-Dimethyl-beta-propiothetin <=> 3-(Methylthio)propanoate. S,S-Dimethyl-beta-propiothetin + Tetrahydrofolate <=> 3-(Methylthio)propanoate + 5-Methyltetrahydrofolate (R10333, EC 2.1.1.269). Catalysed by dimethylsulfoniopropionate demethylase: ABWI00_05190.
Step 2: 3-(Methylthio)propanoate <=> 3-(Methylthio)propanoyl-CoA. ATP + 3-(Methylthio)propanoate + CoA <=> AMP + Diphosphate + 3-(Methylthio)propanoyl-CoA (R10820, EC 6.2.1.44). Catalysed by 3-(methylthio)propionyl---CoA ligase: ABWI00_05235, ABWI00_13040, ABWI00_20930.
Step 3: 3-(Methylthio)propanoyl-CoA <=> 3-(Methylthio)acryloyl-CoA. 3-(Methylthio)propanoyl-CoA + Acceptor <=> 3-(Methylthio)acryloyl-CoA + Reduced acceptor (R11130, EC 1.3.99.41). Catalysed by 3-(methylsulfanyl)propanoyl-CoA dehydrogenase: ABWI00_10365.
Step 4: 3-(Methylthio)acryloyl-CoA <=> Methanethiol + Acetaldehyde. Reaction R10936.

UDP-MurNAc biosynthesis, anhMurNAc => UDP-MurNAc (module M00996, partly present):
Step 1: 1,6-Anhydro-N-acetyl-beta-muramate <=> N-Acetylmuramic acid 6-phosphate. ATP + 1,6-Anhydro-N-acetyl-beta-muramate + H2O <=> ADP + N-Acetylmuramic acid 6-phosphate (R12755, EC 2.7.1.170). Catalysed by anhydro-N-acetylmuramic acid kinase: ABWI00_17435.
Step 2: N-Acetylmuramic acid 6-phosphate <=> N-Acetylmuramate. Reaction R11785.
Step 3: N-Acetylmuramate <=> N-Acetylmuramic acid alpha-1-phosphate. N-Acetylmuramate + ATP <=> N-Acetylmuramic acid alpha-1-phosphate + ADP (R11024, EC 2.7.1.221). Catalysed by N-acetylmuramate 1-kinase: ABWI00_15765.
Step 4: N-Acetylmuramic acid alpha-1-phosphate <=> UDP-N-acetylmuramate. N-Acetylmuramic acid alpha-1-phosphate + UTP <=> UDP-N-acetylmuramate + Diphosphate (R11025, EC 2.7.7.99). Catalysed by N-acetyl-alpha-D-muramate 1-phosphate uridylyltransferase: ABWI00_15770.

Polyamine biosynthesis, arginine => agmatine => putrescine => spermidine (module M00133, partly present):
Step 1: L-Arginine <=> Agmatine. Reaction R00566.
Step 2: Agmatine <=> Putrescine. Reaction R01157.
Step 3: New starting compound: S-Adenosyl-L-methionine <=> S-Adenosylmethioninamine. S-Adenosyl-L-methionine + H+ <=> S-Adenosylmethioninamine + CO2 (R00178, EC 4.1.1.50). Catalysed by S-adenosylmethionine decarboxylase: speD (ABWI00_18405).
Step 4: S-Adenosylmethioninamine + Putrescine <=> Spermidine. S-Adenosylmethioninamine + Putrescine <=> 5'-Methylthioadenosine + Spermidine (R01920, EC 2.5.1.16). Catalysed by spermidine synthase: speE (ABWI00_18400).

GABA biosynthesis, eukaryotes, putrescine => GABA (module M00135, partly present):
Step 1: Putrescine <=> N-Acetylputrescine. Reaction R01156.
Step 2: N-Acetylputrescine <=> N4-Acetylaminobutanal. N-Acetylputrescine + H2O + Oxygen <=> N4-Acetylaminobutanal + Ammonia + Hydrogen peroxide (R04025, EC 1.4.3.4). Catalysed by monoamine oxidase: ABWI00_05515, ABWI00_15405.
Step 3: N4-Acetylaminobutanal <=> 4-Acetamidobutanoate. N4-Acetylaminobutanal + NAD+ + H2O <=> 4-Acetamidobutanoate + NADH + H+ (R05050, EC 1.2.1.3). Catalysed by aldehyde dehydrogenase (NAD+): ABWI00_07320, ABWI00_14020.
Step 4: 4-Acetamidobutanoate <=> 4-Aminobutanoate. Reaction R01987.

Phosphatidylethanolamine (PE) biosynthesis, PA => PS => PE (module M00093, partly present):
Step 1: Phosphatidate <=> CDP-diacylglycerol. CTP + Phosphatidate <=> Diphosphate + CDP-diacylglycerol (R01799, EC 2.7.7.41). Catalysed by phosphatidate cytidylyltransferase: ABWI00_06595.
Step 2: CDP-diacylglycerol <=> Phosphatidylserine. CDP-diacylglycerol + L-Serine <=> CMP + Phosphatidylserine (R01800, EC 2.7.8.8). Catalysed by CDP-diacylglycerol---serine O-phosphatidyltransferase: ABWI00_02830, ABWI00_02850.
Step 3: Phosphatidylserine <=> Phosphatidylethanolamine. Reaction R02055.

Further reactions:
- 2-Hydroxymuconate <=> gamma-Oxalocrotonate (R03966, EC 5.3.2.6). Catalysed by 4-oxalocrotonate tautomerase: ABWI00_04160.
- 2-Hydroxy-5-methyl-cis,cis-muconate <=> 2-Oxo-5-methyl-cis-muconate (R05389, EC 5.3.2.6). Catalysed by 4-oxalocrotonate tautomerase: ABWI00_04160.
- Pyruvate <=> Phosphoenolpyruvate. ATP + Pyruvate + H2O <=> AMP + Phosphoenolpyruvate + Orthophosphate (R00199, EC 2.7.9.2). Catalysed by pyruvate, water dikinase: ppsA (ABWI00_05295).
- 2-Oxoglutarate <=> L-Glutamate. L-Glutamate + NADP+ + H2O <=> 2-Oxoglutarate + Ammonia + NADPH + H+ (R00248, EC 1.4.1.13). Catalysed by glutamate synthase (NADPH) large chain: gltB (ABWI00_19560); glutamate synthase (NADPH) small chain: ABWI00_19555.
- D-Erythrose 4-phosphate + Glycerone phosphate <=> Sedoheptulose 1,7-bisphosphate. Sedoheptulose 1,7-bisphosphate <=> Glycerone phosphate + D-Erythrose 4-phosphate (R01829, EC 4.1.2.13). Catalysed by fructose-bisphosphate aldolase, class I: ABWI00_11215.
- 5'-Methylthioadenosine <=> 5-Methylthio-D-ribose. 5'-Methylthioadenosine + H2O <=> Adenine + 5-Methylthio-D-ribose (R01401, EC 3.2.2.9). Catalysed by adenosylhomocysteine nucleosidase: ABWI00_08805.
- 5'-Methylthioadenosine <=> S-Methyl-5-thio-D-ribose 1-phosphate. 5'-Methylthioadenosine + Orthophosphate <=> Adenine + S-Methyl-5-thio-D-ribose 1-phosphate (R01402, EC 2.4.2.28). Catalysed by 5'-methylthioadenosine phosphorylase: ABWI00_20460; purine-nucleoside/S-methyl-5'-thioadenosine phosphorylase / adenosine deaminase: pgeF.
- S-Methyl-5-thio-D-ribose 1-phosphate <=> S-Methyl-5-thio-D-ribulose 1-phosphate (R04420, EC 5.3.1.23). Catalysed by methylthioribose-1-phosphate isomerase: mtnA (ABWI00_20465).
- trans-Anhydromevalonate 5-phosphate <=> Isopentenyl phosphate. trans-Anhydromevalonate 5-phosphate <=> Isopentenyl phosphate + CO2 (R12895, EC 4.1.1.126). Catalysed by flavin prenyltransferase: ABWI00_12390.
- 5-Aminopentanamide <=> 5-Aminopentanoate. 5-Aminopentanamide + H2O <=> 5-Aminopentanoate + Ammonia (R02273, EC 3.5.1.30). Catalysed by 5-aminopentanamidase: ABWI00_00195.
- 5-Oxopentanoate <=> Glutarate. 5-Oxopentanoate + NAD+ + H2O <=> Glutarate + NADH + H+ (R02401, EC 1.2.1.20). Catalysed by succinate-semialdehyde dehydrogenase / glutarate-semialdehyde dehydrogenase: gabD.
- Glutaryl-CoA <=> Crotonoyl-CoA. Glutaryl-CoA + Electron-transferring flavoprotein <=> Crotonoyl-CoA + Reduced electron-transferring flavoprotein + CO2 (R02488, EC 1.3.8.6). Catalysed by glutaryl-CoA dehydrogenase: ABWI00_07145.
- L-Lysine <=> D-Lysine (R00460, EC 5.1.1.10). Catalysed by amino-acid racemase: ABWI00_21840.
- D-Glycerate <=> 2-Phospho-D-glycerate. D-Glycerate + ATP <=> 2-Phospho-D-glycerate + ADP (R08572, EC 2.7.1.165). Catalysed by glycerate 2-kinase: ABWI00_08755.
- alpha-D-Glucose 6-phosphate <=> beta-D-Glucose 6-phosphate (R02739, EC 5.3.1.9). Catalysed by glucose-6-phosphate isomerase: ABWI00_18140.
- D-Ribulose 1-phosphate <=> Glycerone phosphate. D-Ribulose 1-phosphate <=> Glycerone phosphate + Glycolaldehyde (R12696, EC 4.1.2.17). Catalysed by L-fuculose-phosphate aldolase: ABWI00_10870.
- Demethylmenaquinol <=> Menaquinol. Demethylmenaquinol + S-Adenosyl-L-methionine <=> Menaquinol + S-Adenosyl-L-homocysteine (R09736, EC 2.1.1.163). Catalysed by demethylmenaquinone methyltransferase / 2-methoxy-6-polyprenyl-1,4-benzoquinol methylase: ABWI00_17180.
- D-Xylulose <=> D-Xylulose 5-phosphate. ATP + D-Xylulose <=> ADP + D-Xylulose 5-phosphate (R01639, EC 2.7.1.17). Catalysed by xylulokinase: ABWI00_03530.
- trans-Cinnamate <=> cis-3-(3-Carboxyethenyl)-3,5-cyclohexadiene-1,2-diol. trans-Cinnamate + Oxygen + NADH + H+ <=> cis-3-(3-Carboxyethenyl)-3,5-cyclohexadiene-1,2-diol + NAD+ (R06783, EC 1.14.12.19). Catalysed by 3-phenylpropionate/trans-cinnamate dioxygenase ferredoxin reductase component: ABWI00_02330.
- trans-3-Hydroxycinnamate <=> trans-2,3-Dihydroxycinnamate. trans-3-Hydroxycinnamate + Oxygen + NADH + H+ <=> trans-2,3-Dihydroxycinnamate + H2O + NAD+ (R06787, EC 1.14.13.127). Catalysed by 3-(3-hydroxy-phenyl)propionate hydroxylase: ABWI00_08540.
- Coproporphyrin III <=> Fe-coproporphyrin III. Fe-coproporphyrin III + 2 H+ <=> Coproporphyrin III + Fe2+ (R11329, EC 4.99.1.9). Catalysed by protoporphyrin/coproporphyrin ferrochelatase: hemH.
- L-Tryptophan <=> L-Formylkynurenine. L-Tryptophan + Oxygen <=> L-Formylkynurenine (R00678, EC 1.13.11.11). Catalysed by tryptophan 2,3-dioxygenase: ABWI00_02430.
- Nicotinate D-ribonucleotide <=> Deamino-NAD+. ATP + Nicotinate D-ribonucleotide <=> Diphosphate + Deamino-NAD+ (R03005, EC 2.7.7.18). Catalysed by nicotinate-nucleotide adenylyltransferase: ABWI00_15340.
- Deamino-NAD+ <=> NAD+. ATP + Deamino-NAD+ + Ammonia <=> AMP + Diphosphate + NAD+ (R00189, EC 6.3.1.5). Catalysed by NAD+ synthase: ABWI00_16465.
- (Z)-But-2-ene-1,2,3-tricarboxylate <=> (2S,3R)-3-Hydroxybutane-1,2,3-tricarboxylate. (2S,3R)-3-Hydroxybutane-1,2,3-tricarboxylate <=> (Z)-But-2-ene-1,2,3-tricarboxylate + H2O (R04425, EC 4.2.1.99). Catalysed by aconitate hydratase A / 2-methylisocitrate dehydratase: acnA.
- Oxaloacetate <=> L-Aspartate. L-Aspartate + 2-Oxoglutarate <=> Oxaloacetate + L-Glutamate (R00355, EC 2.6.1.1). Catalysed by aspartate aminotransferase: ABWI00_02760, ABWI00_02840, ABWI00_20375.
- Glycine <=> 5-Aminolevulinate. Succinyl-CoA + Glycine <=> 5-Aminolevulinate + CoA + CO2 (R00830, EC 2.3.1.37). Catalysed by 5-aminolevulinate synthase: hemA (ABWI00_14950), hemA (ABWI00_15625).
- N-Acetyl-L-citrulline <=> L-Citrulline. N-Acetyl-L-citrulline + H2O <=> Acetate + L-Citrulline (R09107, EC 3.5.1.16). Catalysed by acetylornithine deacetylase: argE, ABWI00_13475.
- Indoleglycerol phosphate <=> Indole. Indoleglycerol phosphate <=> Indole + D-Glyceraldehyde 3-phosphate (R02340, EC 4.2.1.20). Catalysed by tryptophan synthase alpha chain: trpA; tryptophan synthase beta chain: trpB.
- Acetyl phosphate <=> Acetyl-CoA. Acetyl-CoA + Orthophosphate <=> CoA + Acetyl phosphate (R00230, EC 2.3.1.8). Catalysed by phosphate acetyltransferase: pta (ABWI00_10920).
- Acetate <=> Acetyl-CoA. ATP + Acetate + CoA <=> AMP + Diphosphate + Acetyl-CoA (R00235, EC 6.2.1.1). Catalysed by acetyl-CoA synthetase: ABWI00_00580, ABWI00_00940, acs (ABWI00_16315).
- D-Glucose 1-phosphate <=> UDP-glucose. UTP + D-Glucose 1-phosphate <=> Diphosphate + UDP-glucose (R00289, EC 2.7.7.9). Catalysed by UTP--glucose-1-phosphate uridylyltransferase: galU (ABWI00_01265).
- L-Gulonate <=> L-Gulono-1,4-lactone. L-Gulono-1,4-lactone + H2O <=> L-Gulonate (R02933, EC 3.1.1.17). Catalysed by gluconolactonase: ABWI00_07960.
- 5,10-Methylenetetrahydrofolate <=> 5-Methyltetrahydrofolate. 5-Methyltetrahydrofolate + NAD+ <=> 5,10-Methylenetetrahydrofolate + NADH + H+ (R07168, EC 1.5.1.54). Catalysed by methylenetetrahydrofolate reductase (NADH): ABWI00_01560, ABWI00_08625.
- 2-Oxo-3-hydroxy-4-phosphobutanoate <=> O-Phospho-4-hydroxy-L-threonine. O-Phospho-4-hydroxy-L-threonine + 2-Oxoglutarate <=> 2-Oxo-3-hydroxy-4-phosphobutanoate + L-Glutamate (R05085, EC 2.6.1.52). Catalysed by phosphoserine aminotransferase: ABWI00_11035.
- 3-Amino-2-oxopropyl phosphate <=> Pyridoxine phosphate. 3-Amino-2-oxopropyl phosphate + 1-Deoxy-D-xylulose 5-phosphate <=> Pyridoxine phosphate + Orthophosphate + 2 H2O (R05838, EC 2.6.99.2). Catalysed by pyridoxine 5-phosphate synthase: ABWI00_03295.
- Pyridoxine phosphate <=> Pyridoxal phosphate. Pyridoxine phosphate + Oxygen <=> Hydrogen peroxide + Pyridoxal phosphate (R00278, EC 1.4.3.5). Catalysed by pyridoxamine 5'-phosphate oxidase: pdxH (ABWI00_11660), ABWI00_21285.
- Phosphoenolpyruvate <=> 3-Phosphonopyruvate (R00661, EC 5.4.2.9). Catalysed by phosphoenolpyruvate phosphomutase: aepX (ABWI00_02845).
- Thiamin monophosphate <=> Thiamine. Thiamin monophosphate + H2O <=> Thiamine + Orthophosphate (R02135, EC 3.1.3.1). Catalysed by alkaline phosphatase: ABWI00_07595.
- L-Tryptophan <=> Tryptamine. L-Tryptophan <=> Tryptamine + CO2 (R00685, EC 4.1.1.105, 4.1.1.28). Catalysed by aromatic-L-amino-acid/L-tryptophan decarboxylase: ABWI00_07250.
- 2-trans,6-trans-Farnesal <=> Farnesoic acid. 2-trans,6-trans-Farnesal + NAD+ + H2O <=> Farnesoic acid + NADH + H+ (R08146, EC 1.2.1.3). Catalysed by aldehyde dehydrogenase (NAD+): ABWI00_07320, ABWI00_14020.
- 3-Ureidopropionate <=> beta-Alanine. 3-Ureidopropionate + H2O <=> beta-Alanine + CO2 + Ammonia (R00905, EC 3.5.1.6). Catalysed by beta-ureidopropionase / N-carbamoyl-L-amino-acid hydrolase: ABWI00_07910, ABWI00_08835, ABWI00_21510.
- (R)-3-Ureidoisobutyrate <=> (R)-3-Amino-2-methylpropanoate. (R)-3-Ureidoisobutyrate + H2O <=> (R)-3-Amino-2-methylpropanoate + CO2 + Ammonia (R04666, EC 3.5.1.6). Catalysed by beta-ureidopropionase / N-carbamoyl-L-amino-acid hydrolase: ABWI00_07910, ABWI00_08835, ABWI00_21510.
- Pimeloyl-[acyl-carrier protein] <=> 8-Amino-7-oxononanoate. Pimeloyl-[acyl-carrier protein] + L-Alanine <=> 8-Amino-7-oxononanoate + Acyl-carrier protein + CO2 (R10124, EC 2.3.1.47). Catalysed by 8-amino-7-oxononanoate synthase: ABWI00_08165.
- Pimeloyl-CoA <=> 8-Amino-7-oxononanoate. Pimeloyl-CoA + L-Alanine <=> 8-Amino-7-oxononanoate + CoA + CO2 (R03210, EC 2.3.1.47). Catalysed by 8-amino-7-oxononanoate synthase: ABWI00_08165.
- Maleamate <=> Maleic acid. Maleic acid + Ammonia <=> Maleamate + H2O (R03540, EC 3.5.1.107). Catalysed by maleamate amidohydrolase: ABWI00_12160, ABWI00_14290, ABWI00_14325.
- Maleic acid <=> Fumarate (R01087, EC 5.2.1.1). Catalysed by maleate isomerase: ABWI00_10400.
- L-Threonine <=> 2-Oxobutanoate. L-Threonine <=> 2-Oxobutanoate + Ammonia (R00996, EC 4.3.1.19). Catalysed by threonine dehydratase: ABWI00_03990, ABWI00_08430, ABWI00_09970.
- S-Adenosyl-L-homocysteine <=> S-Ribosyl-L-homocysteine. S-Adenosyl-L-homocysteine + H2O <=> S-Ribosyl-L-homocysteine + Adenine (R00194, EC 3.2.2.9). Catalysed by adenosylhomocysteine nucleosidase: ABWI00_08805.
- L-Tyrosine <=> Tyramine. L-Tyrosine <=> Tyramine + CO2 (R00736, EC 4.1.1.28). Catalysed by aromatic-L-amino-acid/L-tryptophan decarboxylase: ABWI00_07250.
- Ammonia <=> L-Glutamine. ATP + L-Glutamate + Ammonia <=> ADP + Orthophosphate + L-Glutamine (R00253, EC 6.3.1.2). Catalysed by glutamine synthetase: ABWI00_01385, ABWI00_03565, glnA (ABWI00_06880), ABWI00_07600, ABWI00_10265, glnT (ABWI00_21095).
- (2R)-3-Sulfolactate <=> 3-Sulfopyruvate. (2R)-3-Sulfolactate + NAD+ <=> 3-Sulfopyruvate + NADH + H+ (R07136, EC 1.1.1.37). Catalysed by malate dehydrogenase: mdh.
- Propanoyl-CoA <=> Propenoyl-CoA. Electron-transferring flavoprotein + Propanoyl-CoA <=> Reduced electron-transferring flavoprotein + Propenoyl-CoA (R04432, EC 1.3.8.1). Catalysed by butyryl-CoA dehydrogenase: ABWI00_08460.
- 3-Oxopropanoate <=> Acetyl-CoA. 3-Oxopropanoate + CoA + NAD+ <=> Acetyl-CoA + CO2 + NADH + H+ (R00705, EC 1.2.1.18, 1.2.1.27). Catalysed by malonate-semialdehyde dehydrogenase (acetylating) / methylmalonate-semialdehyde dehydrogenase: ABWI00_17785.
- 3-Oxopropanoate <=> Acetyl-CoA. 3-Oxopropanoate + CoA + NADP+ <=> Acetyl-CoA + CO2 + NADPH + H+ (R00706, EC 1.2.1.18). Catalysed by malonate-semialdehyde dehydrogenase (acetylating) / methylmalonate-semialdehyde dehydrogenase: ABWI00_17785.
- O-Phospho-L-homoserine <=> L-Threonine. O-Phospho-L-homoserine + H2O <=> L-Threonine + Orthophosphate (R01466, EC 4.2.3.1). Catalysed by threonine synthase: thrC (ABWI00_14725).
- 3-Aminopropanal <=> beta-Alanine. 3-Aminopropanal + NAD+ + H2O <=> beta-Alanine + NADH + H+ (R00904, EC 1.2.1.3). Catalysed by aldehyde dehydrogenase (NAD+): ABWI00_07320, ABWI00_14020.
- UDP-N-acetyl-alpha-D-glucosamine <=> UDP-N-acetyl-2-amino-2-deoxy-D-glucuronate. UDP-N-acetyl-alpha-D-glucosamine + 2 NAD+ + H2O <=> UDP-N-acetyl-2-amino-2-deoxy-D-glucuronate + 2 NADH + 2 H+ (R00421, EC 1.1.1.136). Catalysed by UDP-N-acetyl-D-glucosamine dehydrogenase: ABWI00_12695.
- S,S-Dimethyl-beta-propiothetin <=> Dimethyl sulfide + Acrylic acid (R02574, EC 4.4.1.3). Catalysed by dimethylpropiothetin dethiomethylase: ABWI00_14185.
- gamma-Carotene <=> 1'-Hydroxy-gamma-carotene. gamma-Carotene + H2O <=> 1'-Hydroxy-gamma-carotene (R07516, EC 4.2.1.131). Catalysed by carotenoid 1,2-hydratase: ABWI00_15455.
- 1'-Hydroxy-1',2'-dihydro-beta,psi-caroten-4'-one <=> Thiothece-474. 1'-Hydroxy-1',2'-dihydro-beta,psi-caroten-4'-one + S-Adenosyl-L-methionine <=> Thiothece-474 + S-Adenosyl-L-homocysteine (R12753, EC 2.1.1.210). Catalysed by demethylspheroidene O-methyltransferase: ABWI00_15470.
- 1D-myo-Inositol 3-phosphate <=> myo-Inositol. 1D-myo-Inositol 3-phosphate + H2O <=> myo-Inositol + Orthophosphate (R01187, EC 3.1.3.25). Catalysed by myo-inositol-1(or 4)-monophosphatase: ABWI00_11270.
- 5-Hydroxy-L-tryptophan <=> Serotonin. 5-Hydroxy-L-tryptophan <=> Serotonin + CO2 (R02701, EC 4.1.1.28). Catalysed by aromatic-L-amino-acid/L-tryptophan decarboxylase: ABWI00_07250.
- 3,4-Dihydroxy-L-phenylalanine <=> Dopamine. 3,4-Dihydroxy-L-phenylalanine <=> Dopamine + CO2 (R02080, EC 4.1.1.28). Catalysed by aromatic-L-amino-acid/L-tryptophan decarboxylase: ABWI00_07250.
- Sulfate <=> Adenylyl sulfate. ATP + Sulfate <=> Diphosphate + Adenylyl sulfate (R00529, EC 2.7.7.4). Catalysed by sulfate adenylyltransferase subunit 2: cysD (ABWI00_00025).
- Adenylyl sulfate <=> 3'-Phosphoadenylyl sulfate. ATP + Adenylyl sulfate <=> ADP + 3'-Phosphoadenylyl sulfate (R00509, EC 2.7.1.25). Catalysed by adenylylsulfate kinase: ABWI00_00040.
- UDP-alpha-D-galactose <=> UDP-glucose. UDP-glucose <=> UDP-alpha-D-galactose (R00291, EC 5.1.3.2). Catalysed by UDP-glucose 4-epimerase: galE (ABWI00_09725), galE (ABWI00_20000).
- 1-Acyl-sn-glycerol 3-phosphate <=> Phosphatidate. Phosphatidate + CoA <=> 1-Acyl-sn-glycerol 3-phosphate + Acyl-CoA (R02241, EC 2.3.1.51). Catalysed by 1-acyl-sn-glycerol-3-phosphate acyltransferase: ABWI00_19250.
- (S)-1-Pyrroline-5-carboxylate <=> L-Proline. L-Proline + NAD+ <=> (S)-1-Pyrroline-5-carboxylate + NADH + H+ (R01248, EC 1.5.1.2). Catalysed by pyrroline-5-carboxylate reductase: proC.
- Ectoine <=> N(alpha)-Acetyl-L-2,4-diaminobutyrate. Ectoine + H2O <=> N(alpha)-Acetyl-L-2,4-diaminobutyrate (R09800, EC 3.5.4.44). Catalysed by ectoine hydrolase: doeA (ABWI00_08760).
- Sedoheptulose 7-phosphate <=> D-glycero-alpha-D-manno-Heptose 7-phosphate (R09769, EC 5.3.1.28). Catalysed by D-sedoheptulose 7-phosphate isomerase: ABWI00_09610.
- Prephenate <=> Phenylpyruvate. Prephenate <=> Phenylpyruvate + H2O + CO2 (R01373, EC 4.2.1.51). Catalysed by prephenate dehydratase: ABWI00_14755.
- Phenylpyruvate <=> L-Phenylalanine. L-Phenylalanine + 2-Oxoglutarate <=> Phenylpyruvate + L-Glutamate (R00694, EC 2.6.1.1, 2.6.1.9). Catalysed by aspartate aminotransferase: ABWI00_02760, ABWI00_02840, ABWI00_20375; histidinol-phosphate aminotransferase: hisC.
- Prephenate <=> 3-(4-Hydroxyphenyl)pyruvate. Prephenate + NAD+ <=> 3-(4-Hydroxyphenyl)pyruvate + CO2 + NADH + H+ (R01728, EC 1.3.1.12). Catalysed by cyclohexadieny/prephenate dehydrogenase: ABWI00_19225.
- L-Arogenate <=> L-Tyrosine. L-Arogenate + NAD+ <=> L-Tyrosine + CO2 + NADH + H+ (R00732, EC 1.3.1.43). Catalysed by cyclohexadieny/prephenate dehydrogenase: ABWI00_19225.
- L-Ornithine <=> D-Ornithine (R00672, EC 5.1.1.10). Catalysed by amino-acid racemase: ABWI00_21840.
- L-Arogenate <=> L-Phenylalanine. L-Arogenate <=> L-Phenylalanine + H2O + CO2 (R00691, EC 4.2.1.51). Catalysed by prephenate dehydratase: ABWI00_14755.
- UDP-glucuronate <=> UDP-D-xylose. UDP-glucuronate <=> UDP-D-xylose + CO2 (R01384, EC 4.1.1.35). Catalysed by UDP-glucuronate decarboxylase: ABWI00_19995.
- Methanol <=> Formaldehyde. Methanol + 2 Ferricytochrome cL <=> Formaldehyde + 2 Ferrocytochrome cL + 2 H+ (R01146, EC 1.1.2.7). Catalysed by methanol dehydrogenase (cytochrome c) subunit 1: ABWI00_00480; methanol dehydrogenase (cytochrome c) subunit 2: ABWI00_00495.
- D-Arginine <=> 5-Guanidino-2-oxopentanoate. D-Arginine + Acceptor + H2O <=> 5-Guanidino-2-oxopentanoate + Ammonia + Reduced acceptor (R11018, EC 1.4.99.6). Catalysed by D-arginine dehydrogenase: ABWI00_11290.
- Hexadecanoic acid <=> Palmitoyl-CoA. ATP + Hexadecanoic acid + CoA <=> AMP + Palmitoyl-CoA + Diphosphate (R01280, EC 6.2.1.3). Catalysed by long-chain-fatty-acid---CoA ligase: ABWI00_12015, ABWI00_12495, ABWI00_13070, ABWI00_17490, ABWI00_19355.
- Ubiquinone + NADH + H+ => Ubiquinol + NAD+. Ubiquinone + NADH + H+ + 4 H+ <=> Ubiquinol + NAD+ + 4 H+ (R11945, EC 7.1.1.2). Catalysed by NADH-quinone oxidoreductase subunit A: ABWI00_06765; NADH-quinone oxidoreductase subunit B: ABWI00_06760; NADH-quinone oxidoreductase subunit C: ABWI00_06755; NADH-quinone oxidoreductase subunit D: ABWI00_06750; NADH-quinone oxidoreductase subunit E: ABWI00_06745; NADH-quinone oxidoreductase subunit F: nuoF (ABWI00_06740); NADH-quinone oxidoreductase subunit G: nuoG (ABWI00_06735); NADH-quinone oxidoreductase subunit H: nuoH (ABWI00_06730); NADH-quinone oxidoreductase subunit I: nuoI (ABWI00_06725); NADH-quinone oxidoreductase subunit J: ABWI00_06720; NADH-quinone oxidoreductase subunit K: nuoK (ABWI00_06715); NADH-quinone oxidoreductase subunit L: nuoL (ABWI00_06710); NADH-quinone oxidoreductase subunit M: ABWI00_06705; NADH-quinone oxidoreductase subunit N: nuoN (ABWI00_06700).
- D-Ribose 5-phosphate <=> 5-Phospho-alpha-D-ribose 1-diphosphate. ATP + D-Ribose 5-phosphate <=> AMP + 5-Phospho-alpha-D-ribose 1-diphosphate (R01049, EC 2.7.6.1). Catalysed by ribose-phosphate pyrophosphokinase: ABWI00_05990, ABWI00_20305.
- Thiosulfate <=> Sulfate. Thiosulfate + 5 H2O + 8 Ferricytochrome c <=> 2 Sulfate + 8 Ferrocytochrome c + 10 H+ (R10151). Catalysed by L-cysteine S-thiosulfotransferase: soxA (ABWI00_13205); L-cysteine S-thiosulfotransferase: soxX (ABWI00_13220); S-sulfosulfanyl-L-cysteine sulfohydrolase: soxB (ABWI00_13200); sulfane dehydrogenase subunit SoxC: soxC (ABWI00_00340); sulfur-oxidizing protein SoxY: soxY (ABWI00_13215); sulfur-oxidizing protein SoxZ: soxZ (ABWI00_13210); S-disulfanyl-L-cysteine oxidoreductase SoxD: ABWI00_00335.
- Salicylate <=> 2,5-Dihydroxybenzoate. Salicylate + NADH + Oxygen + H+ <=> 2,5-Dihydroxybenzoate + NAD+ + H2O (R07709, EC 1.14.13.172). Catalysed by salicylate 5-hydroxylase large subunit: ABWI00_09340; salicylate 5-hydroxylase small subunit: ABWI00_09345.
- Salicylate <=> 2,5-Dihydroxybenzoate. Salicylate + NADPH + Oxygen + H+ <=> 2,5-Dihydroxybenzoate + NADP+ + H2O (R07710, EC 1.14.13.172). Catalysed by salicylate 5-hydroxylase large subunit: ABWI00_09340; salicylate 5-hydroxylase small subunit: ABWI00_09345.
- Hydrogen sulfide <=> Sulfur. Hydrogen sulfide + 2 Ferricytochrome c <=> Sulfur + 2 Ferrocytochrome c + 2 H+ (R09499, EC 1.8.2.3). Catalysed by sulfide dehydrogenase [flavocytochrome c] flavoprotein chain: ABWI00_13295.
- 2-Oxoadipate <=> Glutaryl-CoA. 2-Oxoadipate + CoA + NAD+ <=> Glutaryl-CoA + CO2 + NADH + H+ (R01933, EC 1.2.1.-). Catalysed by dihydrolipoyl dehydrogenase: lpdA; 2-oxoglutarate dehydrogenase E2 component (dihydrolipoamide succinyltransferase): odhB.
- Malonyl-[acyl-carrier protein] + Hexadecanoyl-[acp] <=> 3-Oxostearoyl-[acp]. Hexadecanoyl-[acp] + Malonyl-[acyl-carrier protein] <=> 3-Oxostearoyl-[acp] + Acyl-carrier protein + CO2 (R07762, EC 2.3.1.179, 2.3.1.41). Catalysed by 3-oxoacyl-[acyl-carrier-protein] synthase I: fabB; 3-oxoacyl-[acyl-carrier-protein] synthase II: fabF.
- 3-Oxostearoyl-[acp] <=> (3R)-3-Hydroxyoctadecanoyl-[acyl-carrier protein]. 3-Oxostearoyl-[acp] + NADPH + H+ <=> (3R)-3-Hydroxyoctadecanoyl-[acyl-carrier protein] + NADP+ (R07763, EC 1.1.1.100). Catalysed by 3-oxoacyl-[acyl-carrier protein] reductase: fabG, ABWI00_03165, ABWI00_07755, ABWI00_14685, ABWI00_20025.
- (3R)-3-Hydroxyoctadecanoyl-[acyl-carrier protein] <=> (2E)-Octadecenoyl-[acp]. (3R)-3-Hydroxyoctadecanoyl-[acyl-carrier protein] <=> (2E)-Octadecenoyl-[acp] + H2O (R07764, EC 2.3.1.-, 4.2.1.-). Catalysed by 3-hydroxyacyl-[acyl-carrier-protein] dehydratase: fabZ.
- (2E)-Octadecenoyl-[acp] <=> Octadecanoyl-[acyl-carrier protein]. (2E)-Octadecenoyl-[acp] + NADH + H+ <=> Octadecanoyl-[acyl-carrier protein] + NAD+ (R07765, EC 1.3.1.9). Catalysed by enoyl-[acyl-carrier protein] reductase I: fabI, ABWI00_17255.
- Octanoic acid <=> [Lipoyl-carrier protein E2]-N6-octanoyl-L-lysine. ATP + Octanoic acid + Lipoyl-carrier protein E2 <=> [Lipoyl-carrier protein E2]-N6-octanoyl-L-lysine + AMP + Diphosphate (R12429, EC 6.3.1.20). Catalysed by lipoate---protein ligase: ABWI00_10575.
- Retinol <=> Retinal. Retinol + NAD+ <=> Retinal + NADH + H+ (R02124, EC 1.1.1.1). Catalysed by alcohol dehydrogenase: ABWI00_05530; S-(hydroxymethyl)glutathione dehydrogenase / alcohol dehydrogenase: ABWI00_08885.
- CoA <=> Acyl-carrier protein. CoA + Apo-[acyl-carrier protein] <=> Adenosine 3',5'-bisphosphate + Acyl-carrier protein (R01625, EC 2.7.8.7). Catalysed by holo-[acyl-carrier protein] synthase: acpS (ABWI00_03300).
- Pantetheine 4'-phosphate <=> Dephospho-CoA. Dephospho-CoA + H2O <=> Pantetheine 4'-phosphate + AMP (R03036, EC 3.6.1.9). Catalysed by nucleoside triphosphate diphosphatase: mazG (ABWI00_06140).
- Acetyl-CoA <=> Malonyl-CoA. Malonyl-CoA <=> Acetyl-CoA + CO2 (R00233, EC 4.1.1.9). Catalysed by malonyl-CoA decarboxylase: ABWI00_07290.
- Acetoacetyl-CoA <=> Acetoacetate. ATP + Acetoacetate + CoA <=> AMP + Diphosphate + Acetoacetyl-CoA (R01357, EC 6.2.1.16). Catalysed by acetoacetyl-CoA synthetase: ABWI00_13715.
- Acetoacetyl-CoA <=> (S)-3-Hydroxybutanoyl-CoA. (S)-3-Hydroxybutanoyl-CoA + NADP+ <=> Acetoacetyl-CoA + NADPH + H+ (R01976, EC 1.1.1.157). Catalysed by 3-hydroxybutyryl-CoA dehydrogenase: ABWI00_09475, ABWI00_10570, ABWI00_12440, ABWI00_14690.
- (R)-3-Hydroxybutanoyl-CoA <=> Poly-beta-hydroxybutyrate. n (R)-3-Hydroxybutanoyl-CoA <=> Poly-beta-hydroxybutyrate + n CoA (R04254, EC 2.3.1.304). Catalysed by poly[(R)-3-hydroxyalkanoate] polymerase subunit PhaC: phaC (ABWI00_04170), ABWI00_12485, ABWI00_16145.
- Poly-beta-hydroxybutyrate <=> (R)-3-((R)-3-Hydroxybutanoyloxy)butanoate. Poly-beta-hydroxybutyrate + H2O <=> Poly[(R)-3-hydroxybutanoate]x + (R)-3-((R)-3-Hydroxybutanoyloxy)butanoate (R05118, EC 3.1.1.75). Catalysed by poly(3-hydroxybutyrate) depolymerase: phaZ (ABWI00_10395).
- Propanoyl-CoA <=> Propanoyl phosphate. Propanoyl-CoA + Orthophosphate <=> Propanoyl phosphate + CoA (R00921, EC 2.3.1.8). Catalysed by phosphate acetyltransferase: pta.
- Methylmalonate <=> (R)-Methylmalonyl-CoA. Methylmalonate + CoA + ATP <=> (R)-Methylmalonyl-CoA + AMP + Diphosphate (R03383, EC 6.2.1.-). Catalysed by malonyl-CoA/methylmalonyl-CoA synthetase: ABWI00_07315.
- 2,5-Dichloro-4-oxohex-2-enedioate <=> 2,5-Dichloro-carboxymethylenebut-2-en-4-olide. 2,5-Dichloro-carboxymethylenebut-2-en-4-olide + H2O <=> 2,5-Dichloro-4-oxohex-2-enedioate (R06835, EC 3.1.1.45). Catalysed by carboxymethylenebutenolidase: ABWI00_16935.
- L-Glutamate <=> L-Glutamine. L-Glutamine + H2O <=> L-Glutamate + Ammonia (R00256, EC 3.5.1.2, 6.3.5.5). Catalysed by carbamoyl-phosphate synthase large subunit: carB; carbamoyl-phosphate synthase small subunit: carA; phosphoribosylformylglycinamidine synthase subunit PurQ / glutaminase: purQ.
- L-Glutamate <=> D-Glutamate (R00260, EC 5.1.1.3). Catalysed by glutamate racemase: ABWI00_07560.
- 2-Oxoglutarate <=> L-Glutamate. 2 L-Glutamate + NADP+ <=> L-Glutamine + 2-Oxoglutarate + NADPH + H+ (R00114, EC 1.4.1.13). Catalysed by glutamate synthase (NADPH) large chain: gltB; glutamate synthase (NADPH) small chain: ABWI00_19555.
- L-Glutamate <=> (S)-1-Pyrroline-5-carboxylate. (S)-1-Pyrroline-5-carboxylate + NAD+ + 2 H2O <=> L-Glutamate + NADH + H+ (R00707, EC 1.2.1.88). Catalysed by RHH-type transcriptional regulator, proline utilization regulon repressor / proline dehydrogenase / delta 1-pyrroline-5-carboxylate dehydrogenase: putA.
